One subsystem of AGORA2 Mycobacterium abscessus 5S 0921, a genome-scale metabolic model of Mycobacterium abscessus 5S 0921, version 2.01: 24 reactions and 40 genes.
Reactions are grouped by the subsystem they have in other AGORA2 strains.

- Ethanol + NAD+ <-> Acetaldehyde + H+ + NADH in the cytoplasm. alcohol dehydrogenase (ethanol) (EC 1.1.1.1, 1.1.1.71), encoded by HK06_RS08390 or HK06_RS02230 or HK06_RS03035 or HK06_RS15180 or HK06_RS11915.
- Acetaldehyde + H2O + NAD+ -> Acetate + 2 H+ + NADH in the cytoplasm. Aldehyde Dehydrogenase (Acetaldehyde, NAD) (EC 1.2.1.3, 1.2.1.5), encoded by HK06_RS11435 or HK06_RS02010 or HK06_RS02295 or HK06_RS13320 or HK06_RS04125 or HK06_RS13905 or HK06_RS02595 or HK06_RS22245 or HK06_RS11865 or HK06_RS21120.
- Acetate + ATP + CoA -> Acetyl-CoA + AMP + Diphosphate in the cytoplasm. Acetyl Coenzyme A Synthetase (EC 6.2.1.1), encoded by HK06_RS23905.
- D-Glycerate 2-phosphate <-> H2O + Phosphoenolpyruvate in the cytoplasm. Enolase (EC 4.2.1.11), encoded by 1001732.3.194_3.peg or 1001732.3.816_3.peg.
- ADP + H+ + Phosphoenolpyruvate -> ATP + Pyruvate in the cytoplasm. Pyruvate Kinase (EC 2.7.1.40), encoded by 1001732.3.2223_36.peg.
- ATP + phosphate + Pyruvate -> AMP + H+ + Phosphoenolpyruvate + Diphosphate in the cytoplasm. Pyruvate,phosphate dikinase. (EC 2.7.9.1), encoded by HK06_RS12190 or HK06_RS12185.
- ATP + H2O + Pyruvate -> AMP + 2 H+ + Phosphoenolpyruvate + phosphate in the cytoplasm. phosphoenolpyruvate synthase (EC 2.7.9.2), encoded by HK06_RS12200.
- ATP + D-Glucose 1-phosphate + H+ -> ADP alpha-D-glucoside(2-) + Diphosphate in the cytoplasm. glucose-1-phosphate adenylyltransferase (EC 2.7.7.27), encoded by unknown gene and HK06_RS20475.
- dihydrolipoamide + NAD+ -> H+ + lipoamide + NADH in the cytoplasm. pyruvate dehydrogenase (dihydrolipoamide dehydrogenase) (EC 1.8.1.4), encoded by HK06_RS04160 or HK06_RS06785.
- GTP + Oxaloacetate -> CO2 + GDP + Phosphoenolpyruvate in the cytoplasm. Phosphoenolpyruvate Carboxykinase (GTP) (EC 4.1.1.32), encoded by 1001732.3.2082_21.peg or 1001732.3.4709_21.peg.
- ATP + D-Tagatose 6-phosphate -> ADP + H+ + D-Tagatose 1,6-biphosphate in the cytoplasm. Phosphofructokinase (EC 2.7.1.11), encoded by HK06_RS08720.
- D-Glycerate 2-phosphate <-> 3-Phospho-D-glycerate in the cytoplasm. Phosphoglycerate Mutase (EC 5.4.2.1, 5.4.2.11, 5.4.2.12), encoded by 1001732.3.1644_33.peg or 1001732.3.4289_33.peg.
- 3-Phospho-D-glycerate + ATP <-> 3-Phospho-D-glyceroyl phosphate + ADP in the cytoplasm. Phosphoglycerate Kinase (EC 2.7.2.3), encoded by 1001732.3.2347_30.peg.
- 3-Phospho-D-glyceroyl phosphate + H2O -> 3-Phospho-D-glycerate + H+ + phosphate in the cytoplasm. Acylphosphatase (EC 3.6.1.7), encoded by HK06_RS27045.
- Glyceraldehyde 3-phosphate + NAD+ + phosphate <-> 3-Phospho-D-glyceroyl phosphate + H+ + NADH in the cytoplasm. Glyceraldehyde-3-Phosphate Dehydrogenase (EC 1.2.1.12, 1.2.1.59), encoded by 1001732.3.2348_11.peg.
- D-Glucose 1-phosphate <-> D-Glucose 6-phosphate in the cytoplasm. Phosphoglucomutase (EC 5.4.2.2, 5.4.2.5, 5.4.2.8), encoded by HK06_RS07765.
- D-Glucose 6-phosphate <-> beta-D-glucose 6-phosphate in the cytoplasm. alpha-D-Glucose 6-phosphate ketol-isomerase (EC 5.3.1.9), encoded by HK06_RS21920.
- beta-D-glucose 6-phosphate <-> D-Fructose 6-phosphate in the cytoplasm. beta-D-Glucose 6-phosphate ketol-isomerase (EC 5.3.1.9), encoded by HK06_RS21920.
- ATP + D-Fructose 6-phosphate -> ADP + D-Fructose 1,6-bisphosphate + H+ in the cytoplasm. Phosphofructokinase (EC 2.7.1.11), encoded by 1001732.3.3419_22.peg.
- D-Fructose 1,6-bisphosphate <-> Dihydroxyacetone phosphate + Glyceraldehyde 3-phosphate in the cytoplasm. Fructose-Bisphosphate Aldolase (EC 4.1.2.13), encoded by 1001732.3.4510_5.peg.
- Dihydroxyacetone phosphate <-> Glyceraldehyde 3-phosphate in the cytoplasm. Triose-Phosphate Isomerase (EC 5.3.1.1), encoded by 1001732.3.2346_45.peg.
- D-Fructose 1,6-bisphosphate + H2O -> D-Fructose 6-phosphate + phosphate in the cytoplasm. Fructose-Bisphosphatase (EC 3.1.3.11), encoded by 1001732.3.913_10.peg.
- D-Glucose 6-phosphate <-> D-Fructose 6-phosphate in the cytoplasm. Glucose-6-Phosphate Isomerase (EC 5.3.1.9), encoded by 1001732.3.718_27.peg.
- D-Glyceraldehyde + H2O + NAD+ <-> D-glycerate + 2 H+ + NADH in the cytoplasm. D-Glyceraldehyde:NAD+ Oxidoreductase Ec:1.2.1.3, encoded by HK06_RS22245 or HK06_RS11865 or HK06_RS02595 or HK06_RS13905 or HK06_RS21120 or HK06_RS02010 or HK06_RS11435 or HK06_RS02295 or HK06_RS13320 or HK06_RS04125.

Subsystem: Glycolysis/gluconeogenesis